UMP biosynthesis II in an organism or community that the file does not name
Subsystem of output_orthofinder_from_CFT073 (PaulineGHG/aucomana), a genome-scale metabolic model of an organism or community that the file does not name. It holds 7 reactions and 17 genes.

1. Dihydroorotase (DIHYDROOROT-RXN)
   (S)-dihydroorotate + H2O <=> H+ + N-carbamoyl-L-aspartate  (cytosol)
   Genes: EC042_1129

2. Aspartate carbamoyltransferase (ASPCARBTRANS-RXN)
   L-aspartate + carbamoyl phosphate <=> H+ + phosphate + N-carbamoyl-L-aspartate  (cytosol)
   Genes: (EC042_4722) or (EC042_4723)

3. CTP synthase (GLUTAMIN-RXN)
   L-glutamine + H2O => L-glutamate + ammonium  (cytosol)
   Genes: (EC042_3502) or (EC042_2708) or (EC042_1657) or (EC042_0035) or (EC042_2979) or (EC042_3503) or (EC042_0702) or (EC042_0034) or (EC042_2268) or (EC042_0524) or (EC042_2266)

4. Orotate phosphoribosyltransferase (OROPRIBTRANS-RXN)
   orotidine 5'-phosphate + diphosphate <=> 5-phospho-α-D-ribose 1-diphosphate + orotate  (cytosol)
   Genes: EC042_3948

5. Orotidine 5'-phosphate decarboxylase (OROTPDECARB-RXN)
   H+ + orotidine 5'-phosphate => CO2 + UMP  (cytosol)
   Genes: EC042_1406

6. Carbamoyl-phosphate synthase (RXN-13202)
   2 ATP + hydrogencarbonate + ammonium => 2 ADP + phosphate + carbamoyl phosphate + 2 H+  (cytosol)
   Genes: (EC042_0034) or (EC042_0035)

7. Dihydroorotate dehydrogenase (RXN-9929)
   fumarate + (S)-dihydroorotate => orotate + succinate  (cytosol)
   Genes: EC042_1029

Genes: EC042_4722, EC042_4723, EC042_1129, EC042_3502, EC042_2708, EC042_1657, EC042_0035, EC042_2979, EC042_3503, EC042_0702, EC042_0034, EC042_2268, EC042_0524, EC042_2266, EC042_3948, EC042_1406, EC042_1029